butachlor degradation in an organism or community that the file does not name
Subsystem of Oscillatoria-nigro-viridis (paromita98/RECONSTRUCTION-OF-GENOME-SCALE-METABOLIC-MODEL), a genome-scale metabolic model of an organism or community that the file does not name. It holds 3 reactions.

1. Chloroacetic acid halidohydrolase, EC 3.8.1.3
   H2O + Chloroacetic acid <-> H+ + Glycolate + Cl-  (cytosol)

2. rxn02050, EC 3.8.1.3
   H+ + Glycolate + F- <-> H2O + HFA  (cytosol)

3. Haloacetate halidohydrolase, EC 3.8.1.3
   H2O + Haloacetate <-> H+ + Glycolate + Halide  (cytosol)